Propanoate metabolism in Gardnerella vaginalis
Subsystem of 2702.173 (emmamglass/Gardnerella_Pangenome), a genome-scale metabolic model of Gardnerella vaginalis. It holds 4 reactions and 4 genes.
The model file names no subsystems; reactions are grouped by the subsystem or pathway that their identifiers have in BiGG, VMH, KEGG or MetaCyc, so a group may be only a fragment of its pathway.
The model names genes by KEGG entries, such as gva:HMPREF0424_0663. These are probably homologs, not this organism's own genes.

1. 2-Hydroxybutyrate:NAD+ oxidoreductase, EC 1.1.1.27
   2-Hydroxybutyrate + NAD ⇌ 2-Oxobutyrate + NADH + H+  (cytosol)
   Genes: gva:HMPREF0424_0663

2. 2-Oxobutanoate formate lyase, EC 2.3.1.-, 2.3.1.54
   CoA + 2-Oxobutyrate ⇌ Formate + Propionyl-CoA  (cytosol)
   Genes: gva:HMPREF0424_0886

3. PTAALT-RXN, EC 2.3.1.-, 2.3.1.222, 2.3.1.8
   Phosphate + Propionyl-CoA ⇌ Propionyl phosphate + CoA  (cytosol)
   Genes: gva:HMPREF0424_0624

4. ATP:propanoate phosphotransferase, EC 2.7.2.1, 2.7.2.15
   Propionate + ATP ⇌ ADP + Propionyl phosphate  (cytosol)
   Genes: gva:HMPREF0424_0623

Genes: gva:HMPREF0424_0663, gva:HMPREF0424_0624, gva:HMPREF0424_0623, gva:HMPREF0424_0886